Pathway: Biosynthesis of cofactors - Ignavibacterium album
KEGG pathway ial01240
Organism: Ignavibacterium album (Prokaryotes > Bacteria > Ignavibacteriota > Ignavibacterium)
Genes are placed on KEGG's reference pathway by orthology. The organism may not use every step.
Class: Pathway map

Heme biosynthesis, plants and bacteria, glutamate => heme (module M00121, complete in this genome)
(1) L-Glutamate => L-Glutamyl-tRNA(Glu). tRNA(Glu) + L-Glutamate + ATP <=> L-Glutamyl-tRNA(Glu) + Diphosphate + AMP (R05578, EC 6.1.1.17). Catalysed by glutamyl-tRNA synthetase: IALB_1767.
(2) L-Glutamyl-tRNA(Glu) => (S)-4-Amino-5-oxopentanoate. L-Glutamyl-tRNA(Glu) + NADPH + H+ <=> (S)-4-Amino-5-oxopentanoate + tRNA(Glu) + NADP+ (R04109, EC 1.2.1.70). Catalysed by glutamyl-tRNA reductase: hemA (IALB_0543).
(3) (S)-4-Amino-5-oxopentanoate => 5-Aminolevulinate. 5-Aminolevulinate <=> (S)-4-Amino-5-oxopentanoate (R02272, EC 5.4.3.8). Catalysed by glutamate-1-semialdehyde 2,1-aminomutase: hemL (IALB_1521), hemL (IALB_3115).
(4) 5-Aminolevulinate => Porphobilinogen. 2 5-Aminolevulinate <=> Porphobilinogen + 2 H2O (R00036, EC 4.2.1.24). Catalysed by porphobilinogen synthase: hemB (IALB_0228).
(5) Porphobilinogen => Hydroxymethylbilane. 4 Porphobilinogen + H2O <=> Hydroxymethylbilane + 4 Ammonia (R00084, EC 2.5.1.61). Catalysed by hydroxymethylbilane synthase: hemC (IALB_0542).
(6) Hydroxymethylbilane => Uroporphyrinogen III. Hydroxymethylbilane <=> Uroporphyrinogen III + H2O (R03165, EC 4.2.1.75). Catalysed by uroporphyrinogen-III synthase: IALB_0540.
(7) Uroporphyrinogen III => Coproporphyrinogen III. Uroporphyrinogen III <=> Coproporphyrinogen III + 4 CO2 (R03197, EC 4.1.1.37). Catalysed by uroporphyrinogen decarboxylase: hemE (IALB_0539), IALB_1817.
(8) Coproporphyrinogen III => Protoporphyrinogen IX. Coproporphyrinogen III + 2 S-Adenosyl-L-methionine <=> Protoporphyrinogen IX + 2 CO2 + 2 L-Methionine + 2 5'-Deoxyadenosine (R06895, EC 1.3.98.3). Catalysed by oxygen-independent coproporphyrinogen III oxidase: IALB_0538.
(9) Protoporphyrinogen IX => Protoporphyrin. Protoporphyrinogen IX + 3 Oxygen <=> Protoporphyrin + 3 Hydrogen peroxide (R03222, EC 1.3.3.4). Catalysed by protoporphyrinogen/coproporphyrinogen III oxidase: hemY (IALB_0230).
(10) Protoporphyrin => Heme. Protoporphyrin + Fe2+ <=> Heme + 2 H+ (R00310, EC 4.98.1.1). Catalysed by protoporphyrin/coproporphyrin ferrochelatase: hemH (IALB_3004).

Tetrahydrofolate biosynthesis, GTP => THF (module M00126, complete in this genome)
(1) GTP => Formamidopyrimidine nucleoside triphosphate. GTP + H2O <=> Formamidopyrimidine nucleoside triphosphate (R00428, EC 3.5.4.16). Catalysed by GTP cyclohydrolase IA: folE (IALB_0870), folE (IALB_1339).
(2) Formamidopyrimidine nucleoside triphosphate => 2,5-Diaminopyrimidine nucleoside triphosphate. Formamidopyrimidine nucleoside triphosphate + H2O <=> 2,5-Diaminopyrimidine nucleoside triphosphate + Formate (R05046, EC 3.5.4.16). Catalysed by GTP cyclohydrolase IA: folE.
(3) 2,5-Diaminopyrimidine nucleoside triphosphate <=> 2,5-Diamino-6-(5'-triphosphoryl-3',4'-trihydroxy-2'-oxopentyl)-amino-4-oxopyrimidine (R05048, EC 3.5.4.16). Catalysed by GTP cyclohydrolase IA: folE.
(4) 2,5-Diamino-6-(5'-triphosphoryl-3',4'-trihydroxy-2'-oxopentyl)-amino-4-oxopyrimidine => 7,8-Dihydroneopterin 3'-triphosphate. 7,8-Dihydroneopterin 3'-triphosphate + H2O <=> 2,5-Diamino-6-(5'-triphosphoryl-3',4'-trihydroxy-2'-oxopentyl)-amino-4-oxopyrimidine (R04639, EC 3.5.4.16). Catalysed by GTP cyclohydrolase IA: folE.
(5) 7,8-Dihydroneopterin 3'-triphosphate => Dihydroneopterin phosphate. 7,8-Dihydroneopterin 3'-triphosphate + H2O <=> Dihydroneopterin phosphate + Diphosphate (R04638, EC 3.6.1.67). Catalysed by dihydroneopterin triphosphate diphosphatase: IALB_1763.
(6) Dihydroneopterin phosphate => 7,8-Dihydroneopterin. Reaction R04621. No gene is listed for this step.
  Alternative to steps 5-6: 7,8-Dihydroneopterin 3'-triphosphate => 7,8-Dihydroneopterin. 7,8-Dihydroneopterin 3'-triphosphate + 3 H2O <=> 7,8-Dihydroneopterin + 3 Orthophosphate (R04620, EC 3.1.3.1). Catalysed by alkaline phosphatase: IALB_2862; alkaline phosphatase D: phoD (IALB_2233).
(7) 7,8-Dihydroneopterin => 6-(Hydroxymethyl)-7,8-dihydropterin. 7,8-Dihydroneopterin <=> Glycolaldehyde + 6-(Hydroxymethyl)-7,8-dihydropterin (R03504, EC 4.1.2.25). Catalysed by 7,8-dihydroneopterin aldolase/epimerase/oxygenase: folB (IALB_2377).
(8) 6-(Hydroxymethyl)-7,8-dihydropterin => 6-Hydroxymethyl-7,8-dihydropterin diphosphate. ATP + 6-(Hydroxymethyl)-7,8-dihydropterin <=> AMP + 6-Hydroxymethyl-7,8-dihydropterin diphosphate (R03503, EC 2.7.6.3). Catalysed by 2-amino-4-hydroxy-6-hydroxymethyldihydropteridine diphosphokinase: folK (IALB_2376).
(9) From the product of step 7: 6-(Hydroxymethyl)-7,8-dihydropterin => Dihydropteroate. 6-(Hydroxymethyl)-7,8-dihydropterin + 4-Aminobenzoate <=> Dihydropteroate + H2O (R03066, EC 2.5.1.15). Catalysed by dihydropteroate synthase: folP (IALB_1594).
(10) From the product of step 8: 6-Hydroxymethyl-7,8-dihydropterin diphosphate => Dihydropteroate. 6-Hydroxymethyl-7,8-dihydropterin diphosphate + 4-Aminobenzoate <=> Diphosphate + Dihydropteroate (R03067, EC 2.5.1.15). Catalysed by dihydropteroate synthase: folP.
(11) Dihydropteroate => Dihydrofolate. ATP + Dihydropteroate + L-Glutamate <=> ADP + Orthophosphate + Dihydrofolate (R02237, EC 6.3.2.12, 6.3.2.17). Catalysed by dihydrofolate synthase / folylpolyglutamate synthase: folC (IALB_1616).
(12) Dihydrofolate <=> Tetrahydrofolate. Tetrahydrofolate + NAD+ <=> Dihydrofolate + NADH + H+ (R00936, EC 1.5.1.3). Catalysed by dihydrofolate reductase: folA (IALB_2114). Alternatively: Tetrahydrofolate + NADP+ <=> Dihydrofolate + NADPH + H+ (R00939, EC 1.5.1.3). Catalysed by dihydrofolate reductase: folA.

NAD biosynthesis, aspartate => quinolinate => NAD (module M00115, complete in this genome)
(1) L-Aspartate => Iminoaspartate. L-Aspartate + Oxygen <=> Iminoaspartate + Hydrogen peroxide (R00481, EC 1.4.3.16). Catalysed by L-aspartate oxidase: nadB (IALB_1585).
(2) Iminoaspartate => Quinolinate. Quinolinate + 2 H2O + Orthophosphate <=> Iminoaspartate + Glycerone phosphate (R04292, EC 2.5.1.72). Catalysed by quinolinate synthase: nadA (IALB_0821).
(3) Quinolinate => Nicotinate D-ribonucleotide. Nicotinate D-ribonucleotide + Diphosphate + CO2 <=> Quinolinate + 5-Phospho-alpha-D-ribose 1-diphosphate (R03348, EC 2.4.2.19). Catalysed by nicotinate-nucleotide pyrophosphorylase (carboxylating): nadC (IALB_0749).
(4) Nicotinate D-ribonucleotide => Deamino-NAD+. ATP + Nicotinate D-ribonucleotide <=> Diphosphate + Deamino-NAD+ (R03005, EC 2.7.7.18). Catalysed by nicotinate-nucleotide adenylyltransferase: nadD (IALB_2001).
(5) Deamino-NAD+ => NAD+. ATP + Deamino-NAD+ + Ammonia <=> AMP + Diphosphate + NAD+ (R00189, EC 6.3.1.5). Catalysed by NAD+ synthase: nadE (IALB_2491). Alternatively: ATP + Deamino-NAD+ + L-Glutamine + H2O <=> AMP + Diphosphate + NAD+ + L-Glutamate (R00257, EC 6.3.5.1). Catalysed by NAD+ synthase (glutamine-hydrolysing): nadE (IALB_1499).

Pyrimidine ribonucleotide biosynthesis, UMP => UDP/UTP,CDP/CTP (module M00052, complete in this genome)
(1) UMP <=> UDP. ATP + UMP <=> ADP + UDP (R00158, EC 2.7.4.22). Catalysed by uridylate kinase: pyrH (IALB_0700).
(2) UDP <=> UTP. ATP + UDP <=> ADP + UTP (R00156, EC 2.7.4.6). Catalysed by nucleoside-diphosphate kinase: ndk (IALB_2102).
(3) UTP => CTP. ATP + UTP + Ammonia <=> ADP + Orthophosphate + CTP (R00571, EC 6.3.4.2). Catalysed by CTP synthase: pyrG (IALB_1856). Alternatively: ATP + UTP + L-Glutamine + H2O <=> ADP + Orthophosphate + CTP + L-Glutamate (R00573, EC 6.3.4.2). Catalysed by CTP synthase: pyrG.
(4) CTP <=> CDP. ATP + CDP <=> ADP + CTP (R00570, EC 2.7.4.6). Catalysed by nucleoside-diphosphate kinase: ndk.

Coenzyme A biosynthesis, pantothenate => CoA (module M00120, complete in this genome)
(1) Pantothenate => D-4'-Phosphopantothenate. ATP + Pantothenate <=> ADP + D-4'-Phosphopantothenate (R03018, EC 2.7.1.33). Catalysed by type III pantothenate kinase: coaX (IALB_0060).
(2) D-4'-Phosphopantothenate => (R)-4'-Phosphopantothenoyl-L-cysteine. CTP + D-4'-Phosphopantothenate + L-Cysteine <=> CMP + Diphosphate + (R)-4'-Phosphopantothenoyl-L-cysteine (R04231, EC 6.3.2.5). Catalysed by phosphopantothenoylcysteine decarboxylase / phosphopantothenate---cysteine ligase: dfp (IALB_0061).
(3) (R)-4'-Phosphopantothenoyl-L-cysteine => Pantetheine 4'-phosphate. (R)-4'-Phosphopantothenoyl-L-cysteine <=> Pantetheine 4'-phosphate + CO2 (R03269, EC 4.1.1.36). Catalysed by phosphopantothenoylcysteine decarboxylase / phosphopantothenate---cysteine ligase: dfp.
(4) Pantetheine 4'-phosphate => Dephospho-CoA. ATP + Pantetheine 4'-phosphate <=> Diphosphate + Dephospho-CoA (R03035, EC 2.7.7.3). Catalysed by pantetheine-phosphate adenylyltransferase: IALB_1081.
(5) Dephospho-CoA => CoA. ATP + Dephospho-CoA <=> ADP + CoA (R00130, EC 2.7.1.24). Catalysed by dephospho-CoA kinase: coaE (IALB_1444).

Adenine ribonucleotide biosynthesis, IMP => ADP,ATP (module M00049, complete in this genome)
(1) IMP => N6-(1,2-Dicarboxyethyl)-AMP. GTP + IMP + L-Aspartate <=> GDP + Orthophosphate + N6-(1,2-Dicarboxyethyl)-AMP (R01135, EC 6.3.4.4). Catalysed by adenylosuccinate synthase: purA (IALB_0823).
(2) N6-(1,2-Dicarboxyethyl)-AMP => AMP. N6-(1,2-Dicarboxyethyl)-AMP <=> Fumarate + AMP (R01083, EC 4.3.2.2). Catalysed by adenylosuccinate lyase: purB (IALB_1483).
(3) AMP => ADP. ATP + AMP <=> 2 ADP (R00127, EC 2.7.4.3). Catalysed by adenylate kinase: adk (IALB_1610).
(4) ADP => ATP. ATP + NDP <=> ADP + Nucleoside triphosphate (R00331, EC 2.7.4.6). Catalysed by nucleoside-diphosphate kinase: ndk.

Lipoic acid biosynthesis, plants and bacteria, octanoyl-ACP => dihydrolipoyl-E2/H (module M00881, complete in this genome)
(1) Octanoyl-[acp] => [Lipoyl-carrier protein E2]-N6-octanoyl-L-lysine. Octanoyl-[acp] + Lipoyl-carrier protein E2 <=> [Lipoyl-carrier protein E2]-N6-octanoyl-L-lysine + Acyl-carrier protein (R12427, EC 2.3.1.181). Catalysed by lipoyl(octanoyl) transferase: lipB (IALB_1651).
(2) [Lipoyl-carrier protein E2]-N6-octanoyl-L-lysine => Enzyme N6-(dihydrolipoyl)lysine. [Lipoyl-carrier protein E2]-N6-octanoyl-L-lysine + [Fe-S] cluster scaffold protein carrying a [4Fe-4S]2+ cluster + 2 S-Adenosyl-L-methionine + 2 Reduced [2Fe-2S] ferredoxin + 8 H+ <=> Enzyme N6-(dihydrolipoyl)lysine + [Fe-S] cluster scaffold protein + 2 Hydrogen sulfide + 4 Fe2+ + 2 L-Methionine + 2 5'-Deoxyadenosine + 2 Oxidized [2Fe-2S] ferredoxin (R12423, EC 2.8.1.8). Catalysed by lipoyl synthase: lipA (IALB_1648).
(3) From the substrate of step 1: Octanoyl-[acp] => [Glycine cleavage system H]-N6-octanoyl-L-lysine. Octanoyl-[acp] + Glycine cleavage system H <=> [Glycine cleavage system H]-N6-octanoyl-L-lysine + Acyl-carrier protein (R12428, EC 2.3.1.181). Catalysed by lipoyl(octanoyl) transferase: lipB; lipoyl(octanoyl) transferase: lplA (IALB_0580).
(4) [Glycine cleavage system H]-N6-octanoyl-L-lysine => Dihydrolipoylprotein. [Glycine cleavage system H]-N6-octanoyl-L-lysine + [Fe-S] cluster scaffold protein carrying a [4Fe-4S]2+ cluster + 2 S-Adenosyl-L-methionine + 2 Reduced [2Fe-2S] ferredoxin + 8 H+ <=> Dihydrolipoylprotein + [Fe-S] cluster scaffold protein + 2 Hydrogen sulfide + 4 Fe2+ + 2 L-Methionine + 2 5'-Deoxyadenosine + 2 Oxidized [2Fe-2S] ferredoxin (R12424, EC 2.8.1.8). Catalysed by lipoyl synthase: lipA.

Riboflavin biosynthesis, plants and bacteria, GTP => riboflavin/FMN/FAD (module M00125, partly present)
(1) GTP => 2,5-Diamino-6-(5-phospho-D-ribosylamino)pyrimidin-4(3H)-one. GTP + 4 H2O <=> Formate + 2,5-Diamino-6-(5-phospho-D-ribosylamino)pyrimidin-4(3H)-one + 2 Orthophosphate (R00425, EC 3.5.4.25). Catalysed by 3,4-dihydroxy 2-butanone 4-phosphate synthase / GTP cyclohydrolase II: ribB (IALB_2105).
(2) 2,5-Diamino-6-(5-phospho-D-ribosylamino)pyrimidin-4(3H)-one => 5-Amino-6-(5'-phosphoribosylamino)uracil. 2,5-Diamino-6-(5-phospho-D-ribosylamino)pyrimidin-4(3H)-one + H2O <=> 5-Amino-6-(5'-phosphoribosylamino)uracil + Ammonia (R03459, EC 3.5.4.26). Catalysed by diaminohydroxyphosphoribosylaminopyrimidine deaminase / 5-amino-6-(5-phosphoribosylamino)uracil reductase: ribD (IALB_2406).
(3) 5-Amino-6-(5'-phosphoribosylamino)uracil => 5-Amino-6-(5'-phospho-D-ribitylamino)uracil. 5-Amino-6-(5'-phospho-D-ribitylamino)uracil + NADP+ <=> 5-Amino-6-(5'-phosphoribosylamino)uracil + NADPH + H+ (R03458, EC 1.1.1.193). Catalysed by diaminohydroxyphosphoribosylaminopyrimidine deaminase / 5-amino-6-(5-phosphoribosylamino)uracil reductase: ribD.
(4) 5-Amino-6-(5'-phospho-D-ribitylamino)uracil => 5-Amino-6-(1-D-ribitylamino)uracil. Reaction R07280. No gene is listed for this step.
(5) New starting compound: D-Ribulose 5-phosphate => L-3,4-Dihydroxybutan-2-one 4-phosphate. D-Ribulose 5-phosphate <=> L-3,4-Dihydroxybutan-2-one 4-phosphate + Formate (R07281, EC 4.1.99.12). Catalysed by 3,4-dihydroxy 2-butanone 4-phosphate synthase / GTP cyclohydrolase II: ribB.
(6) 5-Amino-6-(1-D-ribitylamino)uracil + L-3,4-Dihydroxybutan-2-one 4-phosphate => 6,7-Dimethyl-8-(D-ribityl)lumazine. 5-Amino-6-(1-D-ribitylamino)uracil + L-3,4-Dihydroxybutan-2-one 4-phosphate <=> 6,7-Dimethyl-8-(D-ribityl)lumazine + 2 H2O + Orthophosphate (R04457, EC 2.5.1.78). Catalysed by 6,7-dimethyl-8-ribityllumazine synthase: ribH (IALB_2346).
(7) 6,7-Dimethyl-8-(D-ribityl)lumazine => Riboflavin. 2 6,7-Dimethyl-8-(D-ribityl)lumazine <=> Riboflavin + 5-Amino-6-(1-D-ribitylamino)uracil (R00066, EC 2.5.1.9). Catalysed by riboflavin synthase: ribE (IALB_2405).
(8) Riboflavin => FMN. ATP + Riboflavin <=> ADP + FMN (R00549, EC 2.7.1.26). Catalysed by riboflavin kinase / FMN adenylyltransferase: ribF (IALB_0642).
(9) FMN => FAD. ATP + FMN <=> Diphosphate + FAD (R00161, EC 2.7.7.2). Catalysed by riboflavin kinase / FMN adenylyltransferase: ribF.

Menaquinone biosynthesis, chorismate (+ polyprenyl-PP) => menaquinol (module M00116, partly present)
(1) Chorismate <=> Isochorismate. Reaction R01717. No gene is listed for this step.
(2) Isochorismate => 2-Succinyl-5-enolpyruvyl-6-hydroxy-3-cyclohexene-1-carboxylate. Isochorismate + 2-Oxoglutarate <=> 2-Succinyl-5-enolpyruvyl-6-hydroxy-3-cyclohexene-1-carboxylate + CO2 (R08165, EC 2.2.1.9). Catalysed by 2-succinyl-5-enolpyruvyl-6-hydroxy-3-cyclohexene-1-carboxylate synthase: menD (IALB_1320).
(3) 2-Succinyl-5-enolpyruvyl-6-hydroxy-3-cyclohexene-1-carboxylate => (1R,6R)-6-Hydroxy-2-succinylcyclohexa-2,4-diene-1-carboxylate. 2-Succinyl-5-enolpyruvyl-6-hydroxy-3-cyclohexene-1-carboxylate <=> (1R,6R)-6-Hydroxy-2-succinylcyclohexa-2,4-diene-1-carboxylate + Pyruvate (R08166, EC 4.2.99.20). Catalysed by 2-succinyl-6-hydroxy-2,4-cyclohexadiene-1-carboxylate synthase: menH (IALB_1319).
(4) (1R,6R)-6-Hydroxy-2-succinylcyclohexa-2,4-diene-1-carboxylate => 2-Succinylbenzoate. 2-Succinylbenzoate + H2O <=> (1R,6R)-6-Hydroxy-2-succinylcyclohexa-2,4-diene-1-carboxylate (R04031, EC 4.2.1.113). Catalysed by o-succinylbenzoate synthase: menC (IALB_2901).
(5) 2-Succinylbenzoate => 2-Succinylbenzoyl-CoA. ATP + 2-Succinylbenzoate + CoA <=> AMP + Diphosphate + 2-Succinylbenzoyl-CoA (R04030, EC 6.2.1.26). Catalysed by o-succinylbenzoate---CoA ligase: menE (IALB_1316).
(6) 2-Succinylbenzoyl-CoA => 1,4-Dihydroxy-2-naphthoyl-CoA. 2-Succinylbenzoyl-CoA <=> 1,4-Dihydroxy-2-naphthoyl-CoA + H2O (R07263, EC 4.1.3.36). Catalysed by naphthoate synthase: menB (IALB_1318).
(7) 1,4-Dihydroxy-2-naphthoyl-CoA => 1,4-Dihydroxy-2-naphthoate. 1,4-Dihydroxy-2-naphthoyl-CoA + H2O <=> 1,4-Dihydroxy-2-naphthoate + CoA (R07262, EC 3.1.2.28). Catalysed by 1,4-dihydroxy-2-naphthoyl-CoA hydrolase: IALB_1315.
(8) 1,4-Dihydroxy-2-naphthoate + all-trans-Polyprenyl diphosphate => Demethylmenaquinol. all-trans-Polyprenyl diphosphate + 1,4-Dihydroxy-2-naphthoate <=> Demethylmenaquinol + Diphosphate + CO2 (R10757, EC 2.5.1.74). Catalysed by 1,4-dihydroxy-2-naphthoate polyprenyltransferase: menA (IALB_1317).
(9) Demethylmenaquinol => Menaquinol. Demethylmenaquinol + S-Adenosyl-L-methionine <=> Menaquinol + S-Adenosyl-L-homocysteine (R09736, EC 2.1.1.163). Catalysed by demethylmenaquinone methyltransferase / 2-methoxy-6-polyprenyl-1,4-benzoquinol methylase: ubiE (IALB_2352).

Heme biosynthesis, bacteria, glutamyl-tRNA => coproporphyrin III => heme (module M00926, partly present)
(1) L-Glutamyl-tRNA(Glu) => (S)-4-Amino-5-oxopentanoate. Reaction R04109 (hemA), as in step 2 of module M00121.
(2) (S)-4-Amino-5-oxopentanoate => 5-Aminolevulinate. Reaction R02272 (hemL), as in step 3 of module M00121.
(3) 5-Aminolevulinate => Porphobilinogen. Reaction R00036 (hemB), as in step 4 of module M00121.
(4) Porphobilinogen => Hydroxymethylbilane. Reaction R00084 (hemC), as in step 5 of module M00121.
(5) Hydroxymethylbilane => Uroporphyrinogen III. Reaction R03165 (IALB_0540), as in step 6 of module M00121.
(6) Uroporphyrinogen III => Coproporphyrinogen III. Reaction R03197 (hemE, IALB_1817), as in step 7 of module M00121.
(7) Coproporphyrinogen III => Coproporphyrin III. Coproporphyrinogen III + 3 Oxygen <=> Coproporphyrin III + 3 Hydrogen peroxide (R04178, EC 1.3.3.15). Catalysed by protoporphyrinogen/coproporphyrinogen III oxidase: hemY.
(8) Coproporphyrin III => Fe-coproporphyrin III. Fe-coproporphyrin III + 2 H+ <=> Coproporphyrin III + Fe2+ (R11329, EC 4.99.1.9). Catalysed by protoporphyrin/coproporphyrin ferrochelatase: hemH.
(9) Fe-coproporphyrin III => Heme. Reaction R11522. No gene is listed for this step.

De novo pyrimidine biosynthesis, glutamine (+ PRPP) => UMP (module M00051, partly present)
(1) L-Glutamine => Carbamoyl phosphate. 2 ATP + L-Glutamine + HCO3- + H2O <=> 2 ADP + Orthophosphate + L-Glutamate + Carbamoyl phosphate (R00575, EC 6.3.5.5). Catalysed by carbamoyl-phosphate synthase large subunit: carB (IALB_3185); carbamoyl-phosphate synthase small subunit: carA (IALB_2745).
(2) Carbamoyl phosphate => N-Carbamoyl-L-aspartate. Carbamoyl phosphate + L-Aspartate <=> Orthophosphate + N-Carbamoyl-L-aspartate (R01397, EC 2.1.3.2). Catalysed by aspartate carbamoyltransferase catalytic subunit: pyrB (IALB_2192).
(3) N-Carbamoyl-L-aspartate => (S)-Dihydroorotate. (S)-Dihydroorotate + H2O <=> N-Carbamoyl-L-aspartate (R01993, EC 3.5.2.3). Catalysed by dihydroorotase: pyrC (IALB_2191).
(4) (S)-Dihydroorotate => Orotate. (S)-Dihydroorotate + Fumarate <=> Orotate + Succinate (R01867, EC 1.3.98.1). Catalysed by dihydroorotate dehydrogenase (fumarate): pyrD (IALB_2950). Alternatively: (S)-Dihydroorotate + NAD+ <=> Orotate + H+ + NADH (R01869, EC 1.3.1.14). Catalysed by dihydroorotate dehydrogenase electron transfer subunit: pyrDII (IALB_1618); dihydroorotate dehydrogenase (NAD+) catalytic subunit: pyrD (IALB_1617).
(5) Orotate + 5-Phospho-alpha-D-ribose 1-diphosphate => Orotidine 5'-phosphate. Orotidine 5'-phosphate + Diphosphate <=> Orotate + 5-Phospho-alpha-D-ribose 1-diphosphate (R01870, EC 2.4.2.10). Catalysed by orotate phosphoribosyltransferase: pyrE (IALB_2250).
(6) Orotidine 5'-phosphate => UMP. Orotidine 5'-phosphate <=> UMP + CO2 (R00965, EC 4.1.1.23). Catalysed by orotidine-5'-phosphate decarboxylase: pyrF (IALB_1847).

Pantothenate biosynthesis, valine/L-aspartate => pantothenate (module M00119, partly present)
(1) L-Valine <=> 3-Methyl-2-oxobutanoic acid. L-Valine + 2-Oxoglutarate <=> 3-Methyl-2-oxobutanoic acid + L-Glutamate (R01214, EC 2.6.1.42). Catalysed by branched-chain amino acid aminotransferase: ilvE (IALB_0492).
(2) 3-Methyl-2-oxobutanoic acid => 2-Dehydropantoate. 5,10-Methylenetetrahydrofolate + 3-Methyl-2-oxobutanoic acid + H2O <=> Tetrahydrofolate + 2-Dehydropantoate (R01226, EC 2.1.2.11). Catalysed by 3-methyl-2-oxobutanoate hydroxymethyltransferase: panB (IALB_0063).
(3) 2-Dehydropantoate => (R)-Pantoate. Reaction R02472. No gene is listed for this step.
(4) New starting compound: L-Aspartate => beta-Alanine. L-Aspartate <=> beta-Alanine + CO2 (R00489, EC 4.1.1.11). Catalysed by aspartate 1-decarboxylase: panD (IALB_0059).
(5) (R)-Pantoate + beta-Alanine => Pantothenate. ATP + (R)-Pantoate + beta-Alanine <=> AMP + Diphosphate + Pantothenate (R02473, EC 6.3.2.1). Catalysed by pantoate--beta-alanine ligase: panC (IALB_0062).

Pyridoxal phosphate biosynthesis, erythrose-4P => pyridoxal-P (module M00124, partly present)
(1) D-Erythrose 4-phosphate <=> 4-Phospho-D-erythronate. Reaction R01825. No gene is listed for this step.
(2) 4-Phospho-D-erythronate <=> 2-Oxo-3-hydroxy-4-phosphobutanoate. 4-Phospho-D-erythronate + NAD+ <=> 2-Oxo-3-hydroxy-4-phosphobutanoate + NADH + H+ (R04210, EC 1.1.1.290). Catalysed by erythronate-4-phosphate dehydrogenase: pdxB (IALB_2961).
(3) 2-Oxo-3-hydroxy-4-phosphobutanoate <=> O-Phospho-4-hydroxy-L-threonine. O-Phospho-4-hydroxy-L-threonine + 2-Oxoglutarate <=> 2-Oxo-3-hydroxy-4-phosphobutanoate + L-Glutamate (R05085, EC 2.6.1.52). Catalysed by phosphoserine aminotransferase: serC (IALB_0155).
(4) O-Phospho-4-hydroxy-L-threonine => 2-Amino-3-oxo-4-phosphonooxybutyrate. Reaction R05681. No gene is listed for this step.
(5) 2-Amino-3-oxo-4-phosphonooxybutyrate => 3-Amino-2-oxopropyl phosphate. Reaction R07406. No gene is listed for this step.
(6) 3-Amino-2-oxopropyl phosphate => Pyridoxine phosphate. 3-Amino-2-oxopropyl phosphate + 1-Deoxy-D-xylulose 5-phosphate <=> Pyridoxine phosphate + Orthophosphate + 2 H2O (R05838, EC 2.6.99.2). Catalysed by pyridoxine 5-phosphate synthase: pdxJ (IALB_2176).
(7) Pyridoxine phosphate => Pyridoxal phosphate. Pyridoxine phosphate + Oxygen <=> Hydrogen peroxide + Pyridoxal phosphate (R00278, EC 1.4.3.5). Catalysed by pyridoxamine 5'-phosphate oxidase: pdxH (IALB_1243).

C1-unit interconversion, prokaryotes (module M00140, partly present)
(1) Tetrahydrofolate => 5,10-Methylenetetrahydrofolate. 5,10-Methylenetetrahydrofolate + Glycine + H2O <=> Tetrahydrofolate + L-Serine (R00945, EC 2.1.2.1). Catalysed by glycine hydroxymethyltransferase: glyA (IALB_1457).
(2) 5,10-Methylenetetrahydrofolate <=> 5,10-Methenyltetrahydrofolate. 5,10-Methylenetetrahydrofolate + NADP+ <=> 5,10-Methenyltetrahydrofolate + NADPH (R01220, EC 1.5.1.5). Catalysed by methylenetetrahydrofolate dehydrogenase (NADP+) / methenyltetrahydrofolate cyclohydrolase: folD (IALB_1808).
(3) 5,10-Methenyltetrahydrofolate <=> 10-Formyltetrahydrofolate. 5,10-Methenyltetrahydrofolate + H2O <=> 10-Formyltetrahydrofolate + H+ (R01655, EC 3.5.4.9). Catalysed by methylenetetrahydrofolate dehydrogenase (NADP+) / methenyltetrahydrofolate cyclohydrolase: folD.
(4) 10-Formyltetrahydrofolate => Tetrahydrofolate. Reaction R00943. No gene is listed for this step.

Biotin biosynthesis, pimeloyl-ACP/CoA => biotin (module M00123, partly present)
(1) Pimeloyl-[acyl-carrier protein] => 8-Amino-7-oxononanoate. Pimeloyl-[acyl-carrier protein] + L-Alanine <=> 8-Amino-7-oxononanoate + Acyl-carrier protein + CO2 (R10124, EC 2.3.1.47). Catalysed by 8-amino-7-oxononanoate synthase: bioF (IALB_1690).
(2) New starting compound: Pimeloyl-CoA => 8-Amino-7-oxononanoate. Pimeloyl-CoA + L-Alanine <=> 8-Amino-7-oxononanoate + CoA + CO2 (R03210, EC 2.3.1.47). Catalysed by 8-amino-7-oxononanoate synthase: bioF.
(3) 8-Amino-7-oxononanoate => 7,8-Diaminononanoate. Reaction R03231. No gene is listed for this step.
(4) 7,8-Diaminononanoate => Dethiobiotin. Reaction R03182. No gene is listed for this step.
(5) Dethiobiotin => Biotin. Dethiobiotin + Sulfur donor + 2 S-Adenosyl-L-methionine + 2 e- + 2 H+ <=> Biotin + 2 L-Methionine + 2 5'-Deoxyadenosine (R01078, EC 2.8.1.6). Catalysed by biotin synthase: hydE (IALB_0525).

Further reactions
  Malonyl-[acp] methyl ester => 3-Ketoglutaryl-[acp] methyl ester. Malonyl-[acp] methyl ester + Malonyl-[acyl-carrier protein] <=> 3-Ketoglutaryl-[acp] methyl ester + CO2 + Acyl-carrier protein (R10115, EC 2.3.1.179). Catalysed by 3-oxoacyl-[acyl-carrier-protein] synthase II: fabF (IALB_0953), fabF (IALB_1988).
  3-Ketoglutaryl-[acp] methyl ester => 3-Hydroxyglutaryl-[acp] methyl ester. 3-Ketoglutaryl-[acp] methyl ester + NADPH + H+ <=> 3-Hydroxyglutaryl-[acp] methyl ester + NADP+ (R10116, EC 1.1.1.100). Catalysed by 3-oxoacyl-[acyl-carrier protein] reductase: IALB_0439, IALB_1278, fabG (IALB_1990), fabG (IALB_2242).
  Glutaryl-[acp] methyl ester => 3-Ketopimeloyl-[acp] methyl ester. Glutaryl-[acp] methyl ester + Malonyl-[acyl-carrier protein] <=> 3-Ketopimeloyl-[acp] methyl ester + CO2 + Acyl-carrier protein (R10119, EC 2.3.1.179). Catalysed by 3-oxoacyl-[acyl-carrier-protein] synthase II: fabF.
  3-Ketopimeloyl-[acp] methyl ester => 3-Hydroxypimeloyl-[acp] methyl ester. 3-Ketopimeloyl-[acp] methyl ester + NADPH + H+ <=> 3-Hydroxypimeloyl-[acp] methyl ester + NADP+ (R10120, EC 1.1.1.100). Catalysed by 3-oxoacyl-[acyl-carrier protein] reductase: IALB_0439, IALB_1278, fabG.
  L-Tyrosine => Iminoglycine. L-Tyrosine + S-Adenosyl-L-methionine + Reduced acceptor <=> Iminoglycine + 4-Cresol + 5'-Deoxyadenosine + L-Methionine + Acceptor (R10246, EC 4.1.99.19). Catalysed by 2-iminoacetate synthase: hydG (IALB_0526).
  4-Hydroxybenzoate + all-trans-Polyprenyl diphosphate => 4-Hydroxy-3-polyprenylbenzoate. all-trans-Polyprenyl diphosphate + 4-Hydroxybenzoate <=> 4-Hydroxy-3-polyprenylbenzoate + Diphosphate (R05000, EC 2.5.1.39). Catalysed by 4-hydroxybenzoate polyprenyltransferase: ubiA (IALB_0629).
  2-Methoxy-6-all-trans-polyprenyl-1,4-benzoquinol => 5-Methoxy-2-methyl-3-(all-trans-polyprenyl)benzene-1,4-diol. S-Adenosyl-L-methionine + 2-Methoxy-6-all-trans-polyprenyl-1,4-benzoquinol <=> S-Adenosyl-L-homocysteine + 5-Methoxy-2-methyl-3-(all-trans-polyprenyl)benzene-1,4-diol (R09737, EC 2.1.1.201). Catalysed by demethylmenaquinone methyltransferase / 2-methoxy-6-polyprenyl-1,4-benzoquinol methylase: ubiE.
  Cob(II)yrinate a,c diamide => Adenosyl cobyrinate a,c diamide. 2 ATP + 2 Cob(II)yrinate a,c diamide + [Reduced NADPH---hemoprotein reductase] <=> 2 Triphosphate + 2 Adenosyl cobyrinate a,c diamide + [Oxidized NADPH---hemoprotein reductase] (R12184, EC 2.5.1.17). Catalysed by cob(I)alamin adenosyltransferase: IALB_0793; cob(I)alamin adenosyltransferase: IALB_0506.
  UDP-glucose => UDP-glucuronate. UDP-glucose + H2O + 2 NAD+ <=> UDP-glucuronate + 2 NADH + 2 H+ (R00286, EC 1.1.1.22). Catalysed by UDPglucose 6-dehydrogenase: ugd (IALB_1404).
  Thiamin monophosphate => Thiamine. Thiamin monophosphate + H2O <=> Thiamine + Orthophosphate (R02135, EC 3.1.3.1). Catalysed by alkaline phosphatase: IALB_2862.
  Thiamine => Thiamin diphosphate. ATP + Thiamine <=> AMP + Thiamin diphosphate (R00619, EC 2.7.6.2). Catalysed by thiamine pyrophosphokinase: IALB_1749.
  (2R)-O-Phospho-3-sulfolactate => (2R)-3-Sulfolactate. (2R)-O-Phospho-3-sulfolactate + H2O <=> (2R)-3-Sulfolactate + Orthophosphate (R05789, EC 3.1.3.71). Catalysed by 2-phosphosulfolactate phosphatase: IALB_0648.
  (8S)-3',8-Cyclo-7,8-dihydroguanosine 5'-triphosphate => Precursor Z. (8S)-3',8-Cyclo-7,8-dihydroguanosine 5'-triphosphate + H2O <=> Precursor Z + Diphosphate (R11372, EC 4.6.1.17). Catalysed by cyclic pyranopterin monophosphate synthase: moaC (IALB_2808).
  Adenylated molybdopterin => Molybdoenzyme molybdenum cofactor. Adenylated molybdopterin + Molybdate <=> Molybdoenzyme molybdenum cofactor + AMP + H2O (R09735, EC 2.10.1.1). Catalysed by molybdopterin molybdotransferase: moeA (IALB_2806).
  Chorismate => 4-Amino-4-deoxychorismate. Chorismate + L-Glutamine <=> 4-Amino-4-deoxychorismate + L-Glutamate (R01716, EC 2.6.1.85). Catalysed by para-aminobenzoate synthetase / 4-amino-4-deoxychorismate lyase: pabBC (IALB_1734).
  4-Amino-4-deoxychorismate => 4-Aminobenzoate. 4-Amino-4-deoxychorismate <=> 4-Aminobenzoate + Pyruvate (R05553, EC 4.1.3.38). Catalysed by para-aminobenzoate synthetase / 4-amino-4-deoxychorismate lyase: pabBC.
  Heme => Heme O. Heme + H2O + trans,trans-Farnesyl diphosphate <=> Heme O + Diphosphate (R07411, EC 2.5.1.141). Catalysed by heme o synthase: cyoE (IALB_1398).
  GTP => 7,8-Dihydroneopterin 3'-triphosphate. GTP + H2O <=> 7,8-Dihydroneopterin 3'-triphosphate + Formate (R00424, EC 3.5.4.16). Catalysed by GTP cyclohydrolase IA: folE.
  7,8-Dihydroneopterin 3'-triphosphate => 6-Pyruvoyltetrahydropterin. 7,8-Dihydroneopterin 3'-triphosphate <=> 6-Pyruvoyltetrahydropterin + Triphosphate (R04286, EC 4.2.3.12). Catalysed by 6-pyruvoyltetrahydropterin/6-carboxytetrahydropterin synthase: ptpS (IALB_0354), ptpS (IALB_1338).
  NAD+ => NADP+. ATP + NAD+ <=> ADP + NADP+ (R00104, EC 2.7.1.23). Catalysed by NAD+ kinase: IALB_3073.
  Dihydrofolate <=> Folate. Dihydrofolate + NAD+ <=> Folate + NADH + H+ (R02235, EC 1.5.1.3). Catalysed by dihydrofolate reductase: folA.
  Folate => Tetrahydrofolate. Tetrahydrofolate + 2 NAD+ <=> Folate + 2 NADH + 2 H+ (R00937, EC 1.5.1.3). Catalysed by dihydrofolate reductase: folA.
  Tetrahydrofolate <=> THF-L-glutamate. ATP + Tetrahydrofolate + L-Glutamate <=> ADP + Orthophosphate + THF-L-glutamate (R00942, EC 6.3.2.17). Catalysed by dihydrofolate synthase / folylpolyglutamate synthase: folC.
  Folate => Tetrahydrofolate. Tetrahydrofolate + 2 NADP+ <=> Folate + 2 NADPH + 2 H+ (R00940, EC 1.5.1.3). Catalysed by dihydrofolate reductase: folA.
  Dihydrofolate <=> Folate. Dihydrofolate + NADP+ <=> Folate + NADPH + H+ (R02236, EC 1.5.1.3). Catalysed by dihydrofolate reductase: folA.
  Enzyme N6-(dihydrolipoyl)lysine <=> Enzyme N6-(lipoyl)lysine. Enzyme N6-(dihydrolipoyl)lysine + NAD+ <=> Enzyme N6-(lipoyl)lysine + NADH + H+ (R07618, EC 1.8.1.4). Catalysed by dihydrolipoyl dehydrogenase: lpd (IALB_1654), pdhD (IALB_2982).
  L-Methionine => S-Adenosyl-L-methionine. Orthophosphate + Diphosphate + S-Adenosyl-L-methionine <=> ATP + L-Methionine + H2O (R00177, EC 2.5.1.6). Catalysed by S-adenosylmethionine synthetase: metK (IALB_0406).
  Cob(I)alamin => Cobamide coenzyme. ATP + Cob(I)alamin <=> Triphosphate + Cobamide coenzyme (R01492, EC 2.5.1.17). Catalysed by cob(I)alamin adenosyltransferase: IALB_0793; cob(I)alamin adenosyltransferase: IALB_0506.
  3-(4-Hydroxyphenyl)pyruvate => Homogentisate. 3-(4-Hydroxyphenyl)pyruvate + Oxygen <=> Homogentisate + CO2 (R02521, EC 1.13.11.27). Catalysed by 4-hydroxyphenylpyruvate dioxygenase: hppD (IALB_1673).
  L-Cysteine => [Enzyme]-S-sulfanylcysteine. [Enzyme]-cysteine + L-Cysteine <=> [Enzyme]-S-sulfanylcysteine + L-Alanine (R07460, EC 2.8.1.7). Catalysed by cysteine desulfurase: iscS (IALB_1634).
  7,8-Dihydrobiopterin => Tetrahydrobiopterin. Tetrahydrobiopterin + NADP+ <=> 7,8-Dihydrobiopterin + NADPH + H+ (R11765, EC 1.5.1.3). Catalysed by dihydrofolate reductase: folA.
  THF-polyglutamate <=> THF-polyglutamate. ATP + THF-polyglutamate(n) + L-Glutamate <=> ADP + Orthophosphate + THF-polyglutamate(n+1) (R04241, EC 6.3.2.17). Catalysed by dihydrofolate synthase / folylpolyglutamate synthase: folC.

Modules complete in this genome
  Tetrahydrofolate biosynthesis, GTP => THF (M00126)
  Adenine ribonucleotide biosynthesis, IMP => ADP,ATP (M00049)
  Pyrimidine ribonucleotide biosynthesis, UMP => UDP/UTP,CDP/CTP (M00052)
  NAD biosynthesis, aspartate => quinolinate => NAD (M00115)
  Coenzyme A biosynthesis, pantothenate => CoA (M00120)
  Heme biosynthesis, plants and bacteria, glutamate => heme (M00121)
  Lipoic acid biosynthesis, plants and bacteria, octanoyl-ACP => dihydrolipoyl-E2/H (M00881)
